One subsystem of KBase model GCF_000011245.1, a genome-scale metabolic model of Oceanobacillus iheyensis HTE831: 8 reactions and 7 genes.
The model file names no subsystems; reactions are grouped by the subsystem or pathway that their identifiers have in BiGG, VMH, KEGG or MetaCyc, so a group may be only a fragment of its pathway.

1. 3-Hydroxyphenylacetate,NADH:oxygen oxidoreductase (3-hydroxylating), EC 1.14.13.3, 1.14.14.9
   NADH + O2 + H+ + 3-Hydroxyphenylacetate => H2O + NAD + Homoprotocatechuate  (cytosol)
   Genes: OB_RS14670

2. 3,4-Dihydroxyphenylacetate:oxygen 2,3-oxidoreductase (decyclizing), EC 1.13.11.15
   O2 + Homoprotocatechuate => H+ + 5-Carboxymethyl-2-hydroxymuconic semialdehyde  (cytosol)
   Genes: OB_RS14650

3. 5-carboxymethyl-2-hydroxymuconic-semialdehyde:NAD+ oxidoreductase, EC 1.1.1.312, 1.2.1.45, 1.2.1.60
   H2O + NAD + 5-Carboxymethyl-2-hydroxymuconic semialdehyde => NADH + 2 H+ + 5-Carboxymethyl-2-hydroxymuconate  (cytosol)
   Genes: OB_RS14655

4. 5-Carboxymethyl-2-hydroxymuconate delta2,delta4-2-oxo,delta3-isomerase, EC 5.3.3.10
   5-Carboxymethyl-2-hydroxymuconate <=> 5-Carboxy-2-oxohept-3-enedioate  (cytosol)
   Genes: OB_RS14630

5. 5-Oxopent-3-ene-1,2,5-tricarboxylate carboxy-lyase, EC 4.1.1.68
   H+ + 5-Carboxy-2-oxohept-3-enedioate => CO2 + 2-Hydroxyhepta-2,4-dienedioate  (cytosol)
   Genes: OB_RS14640 and OB_RS14635

6. rxn02885, EC 5.3.2.M1, 5.3.3.-
   2-Hydroxyhepta-2,4-dienedioate => 2-Oxohept-3-enedioate  (cytosol)
   Genes: OB_RS14640 and OB_RS14635

7. rxn02883, EC 4.2.1.-
   2,4-Dihydroxyhept-2-enedioate => H2O + 2-Oxohept-3-enedioate  (cytosol)
   Genes: OB_RS02315

8. 4-hydroxyphenylacetate,NADH:oxygen oxidoreductase (3-hydroxylating), EC 1.14.13.3, 1.14.14.9
   NADH + O2 + H+ + 4-Hydroxyphenylacetate => H2O + NAD + Homoprotocatechuate  (cytosol)
   Genes: OB_RS14670

Genes: OB_RS14640, OB_RS14635, OB_RS14630, OB_RS14650, OB_RS14655, OB_RS14670, OB_RS02315

Subsystem: Tyrosine metabolism